One subsystem of iCN718 strain model 470.3044, a genome-scale metabolic model of Acinetobacter baumannii strain 470.3044: 14 reactions and 15 genes.

1. Leucine transaminase, EC 2.6.1.42, 2.6.1.6, 2.6.1.67
   2-Oxoglutarate + L-Leucine <=> 4-Methyl-2-oxopentanoate + L-Glutamate  (cytosol)
   Genes: ABAYE0577

2. Isoleucine transaminase, EC 2.6.1.42
   2-Oxoglutarate + L-Isoleucine <=> (S)-3-Methyl-2-oxopentanoate + L-Glutamate  (cytosol)
   Genes: ABAYE0577

3. Ketol-acid reductoisomerase (2,3-dihydroxy-3-methylbutanoate), EC 1.1.1.383, 1.1.1.86
   (S)-2-Acetolactate + H+ + Nicotinamide adenine dinucleotide phosphate - reduced => (R)-2,3-Dihydroxy-3-methylbutanoate + Nicotinamide adenine dinucleotide phosphate  (cytosol)
   Genes: ABAYE3238

4. Dihydroxy-acid dehydratase (2,3-dihydroxy-3-methylbutanoate), EC 4.2.1.9
   (R)-2,3-Dihydroxy-3-methylbutanoate => 3-Methyl-2-oxobutanoate + H2O  (cytosol)
   Genes: ABAYE0023 or ABAYE1724 or ABAYE1781

5. 2-isopropylmalate synthase, EC 2.3.3.13
   3-Methyl-2-oxobutanoate + Acetyl-CoA + H2O <=> 3-Carboxy-3-hydroxy-4-methylpentanoate + Coenzyme A + H+  (cytosol)
   Genes: ABAYE3292

6. IP3DH
   3-Carboxy-3-hydroxy-4-methylpentanoate <=> 3-Carboxy-2-hydroxy-4-methylpentanoate + H2O  (cytosol)
   Genes: ABAYE3359 and ABAYE3360

7. 3-isopropylmalate dehydrogenase, EC 1.1.1.85
   3-Carboxy-2-hydroxy-4-methylpentanoate + Nicotinamide adenine dinucleotide => 3-Carboxy-4-methyl-2-oxopentanoate + H+ + Nicotinamide adenine dinucleotide - reduced  (cytosol)
   Genes: ABAYE3357

8. 2-Oxo-4-methyl-3-carboxypentanoate decarboxylation, EC 1.1.1.85
   3-Carboxy-4-methyl-2-oxopentanoate + H+ => 4-Methyl-2-oxopentanoate + CO2  (cytosol)

9. 2-aceto-2-hydroxybutanoate synthase, EC 2.2.1.6
   2-Oxobutanoate + H+ + Pyruvate => (S)-2-Aceto-2-hydroxybutanoate + CO2  (cytosol)
   Genes: ABAYE2836 or (ABAYE3239 and ABAYE3240)

10. Ketol-acid reductoisomerase (2-Acetolactate), EC 1.1.1.86
   (S)-2-Aceto-2-hydroxybutanoate + H+ + Nicotinamide adenine dinucleotide phosphate - reduced => (R)-2,3-Dihydroxy-3-methylpentanoate + Nicotinamide adenine dinucleotide phosphate  (cytosol)
   Genes: ABAYE3238

11. Dihydroxy-acid dehydratase (2,3-dihydroxy-3-methylpentanoate), EC 4.2.1.9
   (R)-2,3-Dihydroxy-3-methylpentanoate => (S)-3-Methyl-2-oxopentanoate + H2O  (cytosol)
   Genes: ABAYE0023 or ABAYE1724 or ABAYE1781

12. Leucyl-tRNA synthetase, EC 6.1.1.4
   ATP C10H12N5O13P3 + L-Leucine + TRNA(Leu) => AMP C10H12N5O7P + L-Leucyl-tRNA(Leu) + Diphosphate  (cytosol)
   Genes: ABAYE3244

13. Valyl-tRNA synthetase, EC 6.1.1.9
   ATP C10H12N5O13P3 + TRNA(Val) + L-Valine => AMP C10H12N5O7P + Diphosphate + L-Valyl-tRNA(Val)  (cytosol)
   Genes: ABAYE0740

14. Isoleucyl-tRNA synthetase, EC 6.1.1.5
   ATP C10H12N5O13P3 + L-Isoleucine + TRNA(Ile) => AMP C10H12N5O7P + L-Isoleucyl-tRNA(Ile) + Diphosphate  (cytosol)
   Genes: ABAYE3852

Subsystem: Valine, leucine and isoleucine biosynthesis